One subsystem of output_orthofinder_from_IAI1 (PaulineGHG/aucomana), a genome-scale metabolic model of an organism or community that the file does not name: 10 reactions and 19 genes.

1. fumarate hydratase (fumarase C),aerobic Class II
   (S)-malate ⇌ H2O + fumarate  (cytosol)
   Genes: (LF82_0776) or (LF82_0777) or (LF82_0778)

2. fumarate reductase (anaerobic)
   an electron-transfer quinone + succinate ⇌ an electron-transfer quinol + fumarate  (cytosol)
   Genes: (LF82_0733) or (LF82_0732) or (LF82_2098) or (LF82_2097)

3. malate dehydrogenase, FAD/NAD(P)-binding domain
   an electron-transfer quinone + (S)-malate ⇌ an electron-transfer quinol + oxaloacetate  (cytosol)
   Genes: LF82_1386

4. 2-methylcitrate synthase
   acetyl-CoA + H2O + oxaloacetate → citrate + coenzyme A + H+  (cytosol)
   Genes: (LF82_1740) or (LF82_0875)

5. aconitate hydratase 1
   citrate ⇌ cis-aconitate + H2O  (cytosol)
   Genes: (LF82_0018) or (LF82_0019)

6. cis-aconitate hydratase
   cis-aconitate + H2O ⇌ D-threo-isocitrate  (cytosol)
   Genes: (LF82_0018) or (LF82_0019)

7. isocitrate dehydrogenase, specific for NADP+; e14 prophage
   D-threo-isocitrate + NADP+ ⇌ 2-oxoglutarate + CO2 + NADPH  (cytosol)
   Genes: LF82_1086

8. 2-oxoglutarate dehydrogenase complex
   2-oxoglutarate + coenzyme A + NAD+ → succinyl-CoA + CO2 + NADH  (cytosol)
   Genes: (LF82_2195) or (LF82_2196)

9. succinyl-CoA synthetase
   succinate + coenzyme A + ATP ⇌ succinyl-CoA + ADP + phosphate  (cytosol)
   Genes: (LF82_2198) or (LF82_2197)

10. malate dehydrogenase, NAD(P)-binding
   (S)-malate + NAD+ ⇌ oxaloacetate + NADH + H+  (cytosol)
   Genes: (LF82_1284) or (LF82_1254)

Subsystem: TCA cycle I (prokaryotic)